RAW264_7 (rutaolta/scientific_python): Glycolysis/Gluconeogenesis
Organism: Mus musculus
21 reactions and 59 genes.

1. Aldehyde dehydrogenase (acetaldehyde, NAD) (ALDD2x), EC 1.2.1.3, 1.2.1.5
   Acetaldehyde + H2O + Nicotinamide adenine dinucleotide → Acetate + 2 H+ + Nicotinamide adenine dinucleotide - reduced  (cytoplasm)
   Genes: (Aldh3a1) or (Aldh7a1) or (Aldh1a2) or (Aldh3a2) or (S0001) or (Aldh1a2) or (Aldh3b1) or (Aldh1a1) or (Aldh1a2) or (Aldh9a1) or (Aldh1a3)

2. Acetyl-CoA synthetase (ACS), EC 6.2.1.1
   Acetate + ATP + Coenzyme A → Acetyl-CoA + AMP + Diphosphate  (cytoplasm)
   Genes: (Aacs) or (Acss2) or (Acss2)

3. Aldehyde dehydrogenase  acetylaldehyde  NAD   mitochondrial (ALDD2xm), EC 1.2.1.3, 1.2.1.5
   Acetaldehyde + H2O + Nicotinamide adenine dinucleotide → Acetate + 2 H+ + Nicotinamide adenine dinucleotide - reduced  (mitochondrion)
   Genes: (Aldh1b1) or (Aldh2)

4. Aldehyde dehydrogenase (acetaldehyde, NADP) (ALDD2y), EC 1.2.1.-, 1.2.1.4, 1.2.1.5
   Acetaldehyde + H2O + Nicotinamide adenine dinucleotide phosphate → Acetate + 2 H+ + Nicotinamide adenine dinucleotide phosphate - reduced  (cytoplasm)
   Genes: (Aldh9a1) or (Aldh3b1) or (Aldh3a1) or (Aldh1a2) or (Aldh1a2) or (S0001) or (Aldh1a2) or (Aldh3a2)

5. Enolase (ENO), EC 4.2.1.11
   D-Glycerate 2-phosphate ⇌ H2O + Phosphoenolpyruvate  (cytoplasm)
   Genes: (Eno1b) or (S0001) or (Eno3) or (Eno3) or (Eno2)

6. Pyruvate kinase (PYK), EC 2.7.1.40
   ADP + H+ + Phosphoenolpyruvate → ATP + Pyruvate  (cytoplasm)
   Genes: (Pkm) or (Pklr) or (Pkm) or (Pklr) or (Tmem54) or (Pkm)

7. L-lactate dehydrogenase (LDH_L), EC 1.1.1.27
   L-Lactate + Nicotinamide adenine dinucleotide ⇌ H+ + Nicotinamide adenine dinucleotide - reduced + Pyruvate  (cytoplasm)
   Genes: (Ldhb and Ldha) or (S0001) or (Ldhc) or (Ldha) or (Ldhc) or (Uevld) or (Ldhb) or (Ldhal6b)

8. Glycerol-3-phosphate dehydrogenase (FAD), mitochondrial (G3PD2m), EC 1.1.99.5
   Flavin adenine dinucleotide oxidized [mitochondrion] + Glycerol 3-phosphate [cytoplasm] → Dihydroxyacetone phosphate [cytoplasm] + Flavin adenine dinucleotide reduced [mitochondrion]
   Genes: Gpd2

9. Fructose-bisphosphate aldolase (FBA), EC 4.1.2.13
   D-Fructose 1;6-bisphosphate ⇌ Dihydroxyacetone phosphate + Glyceraldehyde 3-phosphate  (cytoplasm)
   Genes: (Aldoa) or (Aldoa) or (Aldoa) or (Aldoc) or (Aldob)

10. Triose-phosphate isomerase (TPI), EC 5.3.1.1
   Dihydroxyacetone phosphate ⇌ Glyceraldehyde 3-phosphate  (cytoplasm)
   Genes: (Tpi1) or (S0001)

11. Glyceraldehyde-3-phosphate dehydrogenase (GAPD), EC 1.2.1.12, 1.2.1.59
   Glyceraldehyde 3-phosphate + Nicotinamide adenine dinucleotide + Phosphate ⇌ 3-Phospho-D-glyceroyl phosphate + H+ + Nicotinamide adenine dinucleotide - reduced  (cytoplasm)
   Genes: (Gm13882) or (Gapdhs)

12. Phosphoglycerate kinase (PGK), EC 2.7.2.3
   3-Phospho-D-glycerate + ATP ⇌ 3-Phospho-D-glyceroyl phosphate + ADP  (cytoplasm)
   Genes: (Pgk1) or (S0001) or (Pgk2)

13. Glucose-6-phosphate phosphatase, edoplasmic reticular (G6PPer), EC 3.1.3.58, 3.1.3.9
   D-Glucose 6-phosphate + H2O → D-Glucose + Phosphate  (endoplasmic_reticulum)
   Genes: (G6pc2) or (G6pc1) or (G6pc3)

14. Hexokinase (D-glucose:ATP) (HEX1), EC 2.7.1.1, 2.7.1.2
   ATP + D-Glucose → ADP + D-Glucose 6-phosphate + H+  (cytoplasm)
   Genes: (Hk1) or (Hkdc1) or (Gck) or (Hk1) or (Hk2) or (Gck) or (Hk1) or (Gck) or (Hk1) or (Hk3) or (Hk1)

15. Glucose-6-phosphate isomerase (PGI), EC 5.3.1.9
   D-Glucose 6-phosphate ⇌ D-Fructose 6-phosphate  (cytoplasm)
   Genes: Gpi1

16. Phosphofructokinase (PFK), EC 2.7.1.11
   ATP + D-Fructose 6-phosphate → ADP + D-Fructose 1;6-bisphosphate + H+  (cytoplasm)
   Genes: (Pfkp) or (Pfkl) or (Pfkp and Pfkl) or (Pfkp and Pfkm) or (Pfkm) or (Pfkp and Pfkl) or (Pfkl) or (Pfkl and Pfkm) or (Pfkm and Pfkl)

17. Fructose-bisphosphatase (FBP), EC 3.1.3.11
   D-Fructose 1;6-bisphosphate + H2O → D-Fructose 6-phosphate + Phosphate  (cytoplasm)
   Genes: (Fbp1) or (Fbp2)

18. Phosphoglucomutase (PGMT), EC 5.4.2.2, 5.4.2.5, 5.4.2.8
   D-Glucose 1-phosphate ⇌ D-Glucose 6-phosphate  (cytoplasm)
   Genes: (Pgm1) or (Pgm2)

19. Pyruvate dehydrogenase (PDHm), EC 1.2.1, 1.2.1.51, 1.2.4.1
   Coenzyme A + Nicotinamide adenine dinucleotide + Pyruvate → Acetyl-CoA + CO2 + Nicotinamide adenine dinucleotide - reduced  (mitochondrion)
   Genes: (Dld and Pdhx) and (Pdha2 and Pdhb) and (Dlat) or (Dld and Pdhx) and (Pdha1 and Pdhb) and (Dlat)

20. Phosphoenolpyruvate carboxykinase (GTP) (PEPCKm), EC 4.1.1.32
   GTP + Oxaloacetate → CO2 + GDP + Phosphoenolpyruvate  (mitochondrion)
   Genes: Pck2

21. Phosphoglycerate mutase (PGM), EC 5.4.2.1, 5.4.2.11, 5.4.2.12
   D-Glycerate 2-phosphate ⇌ 3-Phospho-D-glycerate  (cytoplasm)
   Genes: (Bpgm) or (Pgam1) or (Pgam2) or (Pgam2) or (Bpgm)